Carbon fixation in photosynthetic organisms in Parachlamydia acanthamoebae (strain UV7)
Subsystem of Path2Models BMID000000141806, a genome-scale metabolic model of Parachlamydia acanthamoebae (strain UV7). It holds 18 reactions and 13 genes.
The model assigns no subsystems; reactions are grouped by the KEGG pathway of their KEGG reaction, so a group may be only a fragment of its pathway. Arrows are two-way because the pipeline did not curate directions.

- D-fructofuranose 1,6-bisphosphate(4-) ⇌ D-glyceraldehyde 3-phosphate + glycerone phosphate in the intracellular. D-fructose-1,6-bisphosphate D-glyceraldehyde-3-phosphate-lyase (glycerone-phosphate-forming) (EC 4.1.2.13), encoded by PUV_25940.
- H(+) + NADH(2-) + 3-phosphonato-D-glyceroyl phosphate(4-) ⇌ D-glyceraldehyde 3-phosphate + NAD(+) + phosphate in the intracellular. D-glyceraldehyde-3-phosphate:NAD+ oxidoreductase (phosphorylating) (EC 1.2.1.12, 1.2.1.13, 1.2.1.59), encoded by PUV_06120.
- glycerone phosphate ⇌ D-glyceraldehyde 3-phosphate in the intracellular. D-glyceraldehyde-3-phosphate aldose-ketose-isomerase (EC 5.3.1.1), encoded by PUV_09290.
- sedoheptulose 7-phosphate(2-) + D-glyceraldehyde 3-phosphate ⇌ D-xylulose 5-phosphate(2-) + D-ribose 5-phosphate in the intracellular. Sedoheptulose-7-phosphate:D-glyceraldehyde-3-phosphate glycolaldehyde transferase (EC 2.2.1.1), encoded by PUV_05960.
- D-ribulose 5-phosphate(2-) ⇌ D-ribose 5-phosphate in the intracellular. D-ribose-5-phosphate aldose-ketose-isomerase (EC 5.3.1.20, 5.3.1.6), encoded by PUV_13140.
- D-xylulose 5-phosphate(2-) ⇌ D-ribulose 5-phosphate(2-) in the intracellular. D-Ribulose-5-phosphate 3-epimerase (EC 5.1.3.1), encoded by PUV_19480.
- D-xylulose 5-phosphate(2-) + D-erythrose 4-phosphate(2-) ⇌ D-glyceraldehyde 3-phosphate + beta-D-fructofuranose 6-phosphate(2-) in the intracellular. D-Fructose 6-phosphate:D-glyceraldehyde-3-phosphate glycolaldehyde transferase (EC 2.2.1.1), encoded by PUV_05960.
- H2O + acetyl phosphate(2-) + D-glyceraldehyde 3-phosphate ⇌ D-xylulose 5-phosphate(2-) + phosphate in the intracellular. D-Xylulose 5-phosphate D-glyceraldehyde-3-phosphate-lyase (adding phosphate; acetyl-phosphate-forming) (EC 4.1.2.22, 4.1.2.9), encoded by PUV_22030.
- H(+) + 3-phosphonato-D-glyceroyl phosphate(4-) + NADPH ⇌ NADP(+) + D-glyceraldehyde 3-phosphate + phosphate in the intracellular. D-glyceraldehyde-3-phosphate:NADP+ oxidoreductase (phosphorylating) (EC 1.2.1.13, 1.2.1.59), encoded by PUV_06120.
- H(+) + oxaloacetate + NADPH ⇌ NADP(+) + (S)-malate in the intracellular. (S)-malate:NADP+ oxidoreductase (EC 1.1.1.299, 1.1.1.82), encoded by PUV_14460.
- H(+) + NADH(2-) + oxaloacetate ⇌ NAD(+) + (S)-malate in the intracellular. (S)-malate:NAD+ oxidoreductase (EC 1.1.1.299, 1.1.1.37, 1.1.1.38), encoded by PUV_14460.
- D-erythrose 4-phosphate(2-) + glycerone phosphate ⇌ sedoheptulose 1,7-bisphosphate(4-) in the intracellular. Sedoheptulose 1,7-bisphosphate D-glyceraldehyde-3-phosphate-lyase (EC 4.1.2.-, 4.1.2.13), encoded by PUV_25940.
- 3-phosphonato-D-glyceroyl phosphate(4-) + ADP ⇌ 3-phospho-D-glycerate + ATP in the intracellular. ATP:3-phospho-D-glycerate 1-phosphotransferase (EC 2.7.2.3), encoded by PUV_24700.
- pyruvate + ATP + phosphate ⇌ H(+) + diphosphate(3-) + AMP + phosphoenolpyruvate in the intracellular. ATP:pyruvate,phosphate phosphotransferase (EC 2.7.9.1), encoded by PUV_06580.
- CO(2) + ADP + phosphoenolpyruvate ⇌ ATP + oxaloacetate in the intracellular. ATP:oxaloacetate carboxy-lyase (transphosphorylating;phosphoenolpyruvate-forming) (EC 4.1.1.49), encoded by PUV_10590.
- oxaloacetate + L-glutamate ⇌ 2-oxoglutarate + L-aspartate(1-) in the intracellular. L-Aspartate:2-oxoglutarate aminotransferase (EC 2.6.1.1), encoded by PUV_01180.
- pyruvate + L-glutamate ⇌ 2-oxoglutarate + L-alanine zwitterion in the intracellular. L-Alanine:2-oxoglutarate aminotransferase (EC 2.6.1.2), encoded by PUV_03550 or PUV_01180.
- H(+) + oxaloacetate + phosphate ⇌ CO(2) + H2O + phosphoenolpyruvate in the intracellular. phosphate:oxaloacetate carboxy-lyase (adding phosphate;phosphoenolpyruvate-forming) (EC 4.1.1.31), encoded by PUV_10590.